One subsystem of v4.1.2 (Halion1/dFBA-Y.lipo), a genome-scale metabolic model of Yarrowia lipolytica: 3 reactions.

- diglyceride [cytoplasm] <-> diglyceride [endoplasmic reticulum membrane]. diglyceride transport, cytoplasm-ER membrane, no gene assigned. Collapsed lipid metabolism
- 1-phosphatidyl-1D-myo-inositol [cytoplasm] <-> 1-phosphatidyl-1D-myo-inositol [endoplasmic reticulum membrane]. 1-phosphatidyl-1D-myo-inositol transport, cytoplasm-ER membrane, no gene assigned. Collapsed lipid metabolism
- linoleoyl-CoA [cytoplasm] <-> linoleoyl-CoA [endoplasmic reticulum membrane]. linoleoyl-CoA transport, cytoplasm-ER membrane, no gene assigned. Manual curation from iYali4

Subsystem: Transport, ER membrane